pseudouridine degradation in an organism or community that the file does not name
Subsystem of ecoli_k12 (kshitijtandon/fisabio-gapseq-workshop), a genome-scale metabolic model of an organism or community that the file does not name. It holds 3 reactions and 3 genes.

reaction | equation | compartment | EC | gene rule | PMID
uracil hydro-lyase (adding D-ribose 5-phosphate;pseudouridine-5'-phosphate-forming) | ribose-5-phosphate + Uracil <=> H2O + Pseudouridine 5'-phosphate | cytosol | 4.2.1.70 | NP_416670.1 | -
uracil hydro-lyase (adding D-ribose 5-phosphate;pseudouridine-5'-phosphate-forming) | Uracil + alpha-D-Ribose 5-phosphate <=> H2O + Pseudouridine 5'-phosphate | cytosol | 4.2.1.70 | NP_416670.1 | -
ATP:pseudouridine 5'-phosphotransferase | ATP + Pseudouridine => H+ + ADP + Pseudouridine 5'-phosphate | cytosol | 2.7.1.83 | NP_416665.1 or NP_416671.1 | -

Genes: NP_416670.1, NP_416665.1, NP_416671.1